AGORA2 Staphylococcus aureus subsp aureus LGA251: Tryptophan metabolism
Organism: Staphylococcus aureus subsp aureus LGA251
9 reactions and 14 genes.

reaction | equation | compartment | EC | gene rule | PMID
ACACT1r: Acetyl Coenzyme A C-Acetyltransferase | 2 Acetyl-CoA ⇌ Acetoacetyl-CoA + Coenzyme A | cytosol | 2.3.1.9 | (SARLGA251_RS01675 or SARLGA251_RS02800 or SARLGA251_RS01020) or (SARLGA251_RS01675 or SARLGA251_RS02800) | -
ANS: anthranilate synthase | chorismate + L-glutamine → anthranilate + L-glutamate + proton + Pyruvate | cytosol | 4.1.3.27 | 985006.4.1282_1.peg or 985006.4.1283_2.peg | -
ANPRT: anthranilate phosphoribosyltransferase | anthranilate + 5-Phospho-alpha-D-ribose 1-diphosphate → Diphosphate + N-(5-Phospho-D-ribosyl)anthranilate | cytosol | 2.4.2.18 | 985006.4.1284_5.peg | -
PRAI: phosphoribosylanthranilate isomerase | N-(5-Phospho-D-ribosyl)anthranilate ⇌ 1-(2-Carboxyphenylamino)-1-deoxy-D-ribulose 5-phosphate | cytosol | 5.3.1.24 | 985006.4.1286_6.peg | -
IGPS: indole-3-glycerol-phosphate synthase | 1-(2-Carboxyphenylamino)-1-deoxy-D-ribulose 5-phosphate + proton → C-(3-Indolyl)-glycerol 3-phosphate + Carbon dioxide + Water | cytosol | 4.1.1.48 | 985006.4.1285_9.peg | -
TRPS1: tryptophan synthase (indoleglycerol phosphate) | C-(3-Indolyl)-glycerol 3-phosphate + L-serine → Glyceraldehyde 3-phosphate + Water + L-tryptophan | cytosol | 4.2.1.20 | 985006.4.1287_11.peg or 985006.4.1288_10.peg | -
TRPS3r: (1S,2R)-1-C-(indol-3-yl)glycerol 3-phosphate | C-(3-Indolyl)-glycerol 3-phosphate ⇌ Glyceraldehyde 3-phosphate + Indole | cytosol | 4.2.1.20 | SARLGA251_RS06905 and SARLGA251_RS06910 | -
TRPS2: tryptophan synthase (indole) | Indole + L-serine → Water + L-tryptophan | cytosol | 4.2.1.122, 4.2.1.20 | SARLGA251_RS06910 and SARLGA251_RS06905 | -
ANS2: anthranilate synthase 2 | chorismate + Ammonium → anthranilate + Water + proton + Pyruvate | cytosol | 4.1.3.27 | SARLGA251_RS06885 and SARLGA251_RS06880 | -

Genes: SARLGA251_RS01675, SARLGA251_RS02800, SARLGA251_RS01020, 985006.4.1284_5.peg, 985006.4.1282_1.peg, 985006.4.1283_2.peg, SARLGA251_RS06885, SARLGA251_RS06880, 985006.4.1285_9.peg, 985006.4.1286_6.peg, 985006.4.1287_11.peg, 985006.4.1288_10.peg, SARLGA251_RS06910, SARLGA251_RS06905